# Microbial metabolism in diverse environments - Thermomonas brevis (part 2 of 2)
KEGG pathway tbv01120
Organism: Thermomonas brevis (Prokaryotes > Bacteria > other Gammaproteobacteria > Thermomonas)
Projected from a reference pathway through KEGG orthologs, so not all of it need apply to this organism.

Further reactions
- Pyruvate <=> Acetyl-CoA. Pyruvate + CoA + NAD+ <=> Acetyl-CoA + CO2 + NADH + H+ (R00209, EC 1.2.1.104). Catalysed by pyruvate dehydrogenase E1 component: aceE (H9L17_11350); dihydrolipoyl dehydrogenase: lpdA (H9L17_00965), lpdA (H9L17_01535), lpdA (H9L17_05850); pyruvate dehydrogenase E2 component (dihydrolipoyllysine-residue acetyltransferase): H9L17_05855.
- Succinate semialdehyde <=> Succinate. Succinate semialdehyde + NAD+ + H2O <=> Succinate + NADH + H+ (R00713, EC 1.2.1.16). Catalysed by succinate-semialdehyde dehydrogenase / glutarate-semialdehyde dehydrogenase: H9L17_08110.
- Succinate semialdehyde <=> Succinate. Succinate semialdehyde + NADP+ + H2O <=> Succinate + NADPH + H+ (R00714, EC 1.2.1.16, 1.2.1.79). Catalysed by succinate-semialdehyde dehydrogenase / glutarate-semialdehyde dehydrogenase: H9L17_08110.
- Oxaloacetate <=> Phosphoenolpyruvate. GTP + Oxaloacetate <=> GDP + Phosphoenolpyruvate + CO2 (R00431, EC 4.1.1.32). Catalysed by phosphoenolpyruvate carboxykinase (GTP): H9L17_05350.
- Oxaloacetate <=> Phosphoenolpyruvate. ITP + Oxaloacetate <=> IDP + Phosphoenolpyruvate + CO2 (R00726, EC 4.1.1.32). Catalysed by phosphoenolpyruvate carboxykinase (GTP): H9L17_05350.
- L-Glutamate <=> L-Glutamine. 2 L-Glutamate + NADP+ <=> L-Glutamine + 2-Oxoglutarate + NADPH + H+ (R00114, EC 1.4.1.13). Catalysed by glutamate synthase (NADPH) large chain: gltB; glutamate synthase (NADPH) small chain: H9L17_07815.
- L-Glutamate <=> 2-Oxoglutarate. L-Glutamate + NAD+ + H2O <=> 2-Oxoglutarate + Ammonia + NADH + H+ (R00243, EC 1.4.1.2). Catalysed by glutamate dehydrogenase: H9L17_00105.
- 2-Oxoglutarate <=> Succinyl-CoA. 2-Oxoglutarate + CoA + NAD+ <=> Succinyl-CoA + CO2 + NADH + H+ (R08549, EC 1.2.1.105). Catalysed by 2-oxoglutarate dehydrogenase E1 component: H9L17_01525; dihydrolipoyl dehydrogenase: lpdA; 2-oxoglutarate dehydrogenase E2 component (dihydrolipoamide succinyltransferase): sucB (H9L17_01530).
- 4-Aminobutanoate <=> Succinate semialdehyde. 4-Aminobutanoate + 2-Oxoglutarate <=> Succinate semialdehyde + L-Glutamate (R01648, EC 2.6.1.19). Catalysed by 4-aminobutyrate aminotransferase / (S)-3-amino-2-methylpropionate transaminase / 5-aminovalerate transaminase: gabT.
- L-Glutamate <=> L-Glutamyl-tRNA(Glu). tRNA(Glu) + L-Glutamate + ATP <=> L-Glutamyl-tRNA(Glu) + Diphosphate + AMP (R05578, EC 6.1.1.17). Catalysed by glutamyl-tRNA synthetase: gltX (H9L17_12415).
- L-Glutamyl-tRNA(Glu) <=> (S)-4-Amino-5-oxopentanoate. L-Glutamyl-tRNA(Glu) + NADPH + H+ <=> (S)-4-Amino-5-oxopentanoate + tRNA(Glu) + NADP+ (R04109, EC 1.2.1.70). Catalysed by glutamyl-tRNA reductase: H9L17_11960.
- (S)-4-Amino-5-oxopentanoate <=> 5-Aminolevulinate. 5-Aminolevulinate <=> (S)-4-Amino-5-oxopentanoate (R02272, EC 5.4.3.8). Catalysed by glutamate-1-semialdehyde 2,1-aminomutase: hemL (H9L17_10970).
- 5-Aminolevulinate <=> Porphobilinogen. 2 5-Aminolevulinate <=> Porphobilinogen + 2 H2O (R00036, EC 4.2.1.24). Catalysed by porphobilinogen synthase: hemB (H9L17_07390).
- Porphobilinogen <=> Hydroxymethylbilane. 4 Porphobilinogen + H2O <=> Hydroxymethylbilane + 4 Ammonia (R00084, EC 2.5.1.61). Catalysed by hydroxymethylbilane synthase: hemC (H9L17_08960).
- Hydroxymethylbilane <=> Uroporphyrinogen III. Hydroxymethylbilane <=> Uroporphyrinogen III + H2O (R03165, EC 4.2.1.75). Catalysed by uroporphyrinogen-III synthase: H9L17_09760.
- Uroporphyrinogen III <=> Precorrin 2. 2 S-Adenosyl-L-methionine + Uroporphyrinogen III <=> 2 S-Adenosyl-L-homocysteine + Precorrin 2 (R03194, EC 2.1.1.107). Catalysed by uroporphyrin-III C-methyltransferase / precorrin-2 dehydrogenase / sirohydrochlorin ferrochelatase: cobA (H9L17_12865); uroporphyrin-III C-methyltransferase: H9L17_09755.
- Precorrin 2 <=> Sirohydrochlorin. Precorrin 2 + NAD+ <=> Sirohydrochlorin + NADH + H+ (R03947, EC 1.3.1.76). Catalysed by uroporphyrin-III C-methyltransferase / precorrin-2 dehydrogenase / sirohydrochlorin ferrochelatase: cobA.
- Isocitrate <=> Glyoxylate. Isocitrate <=> Succinate + Glyoxylate (R00479, EC 4.1.3.1). Catalysed by isocitrate/methylisocitrate lyase: aceA.
- Isocitrate <=> 2-Oxoglutarate. Isocitrate + NAD+ <=> 2-Oxoglutarate + CO2 + NADH + H+ (R00709, EC 1.1.1.41). Catalysed by isocitrate dehydrogenase (NAD+): H9L17_04690.
- 3-Phospho-D-glycerate <=> 3-Phosphonooxypyruvate. 3-Phospho-D-glycerate + NAD+ <=> 3-Phosphonooxypyruvate + NADH + H+ (R01513, EC 1.1.1.95). Catalysed by D-3-phosphoglycerate dehydrogenase / 2-oxoglutarate reductase: serA (H9L17_14790).
- D-Fructose 6-phosphate <=> D-Fructose 1,6-bisphosphate. Diphosphate + D-Fructose 6-phosphate <=> Orthophosphate + D-Fructose 1,6-bisphosphate (R00764, EC 2.7.1.90). Catalysed by ATP-dependent phosphofructokinase / diphosphate-dependent phosphofructokinase: H9L17_10900.
- D-Ribose 5-phosphate <=> 5-Phospho-alpha-D-ribose 1-diphosphate. ATP + D-Ribose 5-phosphate <=> AMP + 5-Phospho-alpha-D-ribose 1-diphosphate (R01049, EC 2.7.6.1). Catalysed by ribose-phosphate pyrophosphokinase: H9L17_00790, H9L17_11985.
- Hydrogen sulfide + O-Acetyl-L-serine <=> Acetate + L-Cysteine. O-Acetyl-L-serine + Hydrogen sulfide <=> L-Cysteine + Acetate (R00897, EC 2.5.1.47). Catalysed by cysteine synthase: H9L17_03660, cysK (H9L17_12860).
- L-Serine <=> 5,10-Methylenetetrahydromethanopterin. L-Serine + 5,6,7,8-Tetrahydromethanopterin <=> 5,10-Methylenetetrahydromethanopterin + Glycine + H2O (R09099, EC 2.1.2.1). Catalysed by glycine hydroxymethyltransferase: H9L17_10565.
- 2-Phospho-D-glycerate <=> 3-Phospho-D-glycerate (R01518, EC 5.4.2.12). Catalysed by 2,3-bisphosphoglycerate-independent phosphoglycerate mutase: H9L17_11025.
- alpha-D-Glucose 6-phosphate <=> beta-D-Fructose 6-phosphate (R02740, EC 5.3.1.9). Catalysed by glucose-6-phosphate isomerase: pgi.
- Homogentisate <=> 4-Maleylacetoacetate. Homogentisate + Oxygen <=> 4-Maleylacetoacetate (R02519, EC 1.13.11.5). Catalysed by homogentisate 1,2-dioxygenase: H9L17_07165.
- 4-Maleylacetoacetate <=> 4-Fumarylacetoacetate (R03181, EC 5.2.1.2). Catalysed by maleylacetoacetate isomerase: maiA (H9L17_06990).
- 3-Fumarylpyruvate <=> Fumarate + Pyruvate. 3-Fumarylpyruvate + H2O <=> Fumarate + Pyruvate (R01085, EC 3.7.1.20). Catalysed by fumarylpyruvate hydrolase: H9L17_11365.
- 3,4-Dihydroxybenzoate <=> 3-Carboxy-cis,cis-muconate. 3,4-Dihydroxybenzoate + Oxygen <=> 3-Carboxy-cis,cis-muconate (R01631, EC 1.13.11.3). Catalysed by protocatechuate 3,4-dioxygenase, alpha subunit: H9L17_11310.
- S-(Hydroxymethyl)glutathione <=> S-Formylglutathione. S-(Hydroxymethyl)glutathione + NAD+ <=> S-Formylglutathione + NADH + H+ (R06983, EC 1.1.1.284). Catalysed by S-(hydroxymethyl)glutathione dehydrogenase / alcohol dehydrogenase: H9L17_11240.
- S-Formylglutathione <=> Formate. S-Formylglutathione + H2O <=> Formate + Glutathione (R00527, EC 3.1.2.12). Catalysed by S-formylglutathione hydrolase: fghA (H9L17_11245).
- L-Aspartate 4-semialdehyde <=> (2S,4S)-4-Hydroxy-2,3,4,5-tetrahydrodipicolinate. L-Aspartate 4-semialdehyde + Pyruvate <=> (2S,4S)-4-Hydroxy-2,3,4,5-tetrahydrodipicolinate + H2O (R10147, EC 4.3.3.7). Catalysed by 4-hydroxy-tetrahydrodipicolinate synthase: H9L17_14590.
- 3-Hydroxypimeloyl-CoA <=> 3-Oxopimeloyl-CoA. 3-Hydroxypimeloyl-CoA + NAD+ <=> 3-Oxopimeloyl-CoA + NADH + H+ (R05305, EC 1.1.1.35). Catalysed by 3-hydroxyacyl-CoA dehydrogenase / enoyl-CoA hydratase / 3-hydroxybutyryl-CoA epimerase: H9L17_04315; 3-hydroxyacyl-CoA dehydrogenase: H9L17_01275.
- 3-Oxopimeloyl-CoA <=> Glutaryl-CoA. 3-Oxopimeloyl-CoA + CoA <=> Glutaryl-CoA + Acetyl-CoA (R05586, EC 2.3.1.16). Catalysed by acetyl-CoA acyltransferase: H9L17_01280.
- Ammonia <=> L-Glutamine. ATP + L-Glutamate + Ammonia <=> ADP + Orthophosphate + L-Glutamine (R00253, EC 6.3.1.2). Catalysed by glutamine synthetase: glnA (H9L17_07500).
- Acrylic acid <=> Acrylamide. Acrylic acid + Ammonia <=> Acrylamide + H2O (R05551, EC 3.5.1.4). Catalysed by amidase: H9L17_12240, H9L17_15790.
- 3'-Phosphoadenylyl sulfate <=> Adenylyl sulfate. 3'-Phosphoadenylyl sulfate + H2O <=> Adenylyl sulfate + Orthophosphate (R00508, EC 3.1.3.7). Catalysed by 3'(2'), 5'-bisphosphate nucleotidase: cysQ (H9L17_11640).
- O-Succinyl-L-homoserine + Hydrogen sulfide <=> L-Homocysteine + Succinate (R01288, EC 2.5.1.48). Catalysed by cystathionine gamma-synthase: H9L17_05250.
- Hydrogen sulfide <=> Polysulfide. n Hydrogen sulfide + n Quinone <=> Polysulfide + n Hydroquinone (R10152, EC 1.8.5.4). Catalysed by sulfide:quinone oxidoreductase: H9L17_06225, H9L17_06260.
- D-Glucose 1-phosphate <=> UDP-glucose. UTP + D-Glucose 1-phosphate <=> Diphosphate + UDP-glucose (R00289, EC 2.7.7.9). Catalysed by UTP--glucose-1-phosphate uridylyltransferase: galU (H9L17_01285).
- UDP-glucose <=> UDP-glucuronate. UDP-glucose + H2O + 2 NAD+ <=> UDP-glucuronate + 2 NADH + 2 H+ (R00286, EC 1.1.1.22). Catalysed by UDPglucose 6-dehydrogenase: H9L17_00070.
- Ethanol <=> Acetaldehyde. Ethanol + NADP+ <=> Acetaldehyde + NADPH + H+ (R00746, EC 1.1.1.2). Catalysed by alcohol dehydrogenase (NADP+): H9L17_01430.
- Ethanol <=> Acetaldehyde. Ethanol + NAD+ <=> Acetaldehyde + NADH + H+ (R00754, EC 1.1.1.1). Catalysed by S-(hydroxymethyl)glutathione dehydrogenase / alcohol dehydrogenase: H9L17_11240.
- D-Fructose 1-phosphate <=> Glycerone phosphate. D-Fructose 1-phosphate <=> Glycerone phosphate + D-Glyceraldehyde (R02568, EC 4.1.2.13). Catalysed by fructose-bisphosphate aldolase, class I: H9L17_06030.
- beta-D-Glucose <=> beta-D-Glucose 6-phosphate. ATP + beta-D-Glucose <=> ADP + beta-D-Glucose 6-phosphate (R01600, EC 2.7.1.2). Catalysed by glucokinase: H9L17_08755, H9L17_12685, glk (H9L17_14515).
- alpha-D-Glucose <=> alpha-D-Glucose 6-phosphate. ATP + alpha-D-Glucose <=> ADP + alpha-D-Glucose 6-phosphate (R01786, EC 2.7.1.2). Catalysed by glucokinase: H9L17_08755, H9L17_12685, glk.
- D-Glucose 1-phosphate <=> alpha-D-Glucose 6-phosphate (R00959, EC 5.4.2.2). Catalysed by phosphomannomutase / phosphoglucomutase: H9L17_10175.
- Benzoyl phosphate <=> Benzoate. Benzoyl phosphate + H2O <=> Benzoate + Orthophosphate (R01421, EC 3.6.1.7). Catalysed by acylphosphatase: H9L17_11935.
- Pyridoxamine <=> Pyridoxal. Pyridoxamine + H2O + Oxygen <=> Pyridoxal + Ammonia + Hydrogen peroxide (R01710, EC 1.4.3.5). Catalysed by pyridoxamine 5'-phosphate oxidase: pdxH (H9L17_05155).
- Pyridoxine <=> Pyridoxal. Pyridoxine + Oxygen <=> Pyridoxal + Hydrogen peroxide (R01711, EC 1.4.3.5). Catalysed by pyridoxamine 5'-phosphate oxidase: pdxH.
- L-Homoserine <=> O-Phospho-L-homoserine. ATP + L-Homoserine <=> ADP + O-Phospho-L-homoserine (R01771, EC 2.7.1.39). Catalysed by homoserine kinase: H9L17_02615.
- O-Phospho-L-homoserine <=> L-Threonine. O-Phospho-L-homoserine + H2O <=> L-Threonine + Orthophosphate (R01466, EC 4.2.3.1). Catalysed by threonine synthase: thrC (H9L17_02620).
- L-Threonine <=> Glycine. L-Threonine <=> Glycine + Acetaldehyde (R00751, EC 4.1.2.48). Catalysed by threonine aldolase: ltaE (H9L17_09635).
- L-Homoserine <=> L-Aspartate 4-semialdehyde. L-Homoserine + NAD+ <=> L-Aspartate 4-semialdehyde + NADH + H+ (R01773, EC 1.1.1.3). Catalysed by homoserine dehydrogenase: H9L17_05245; bifunctional aspartokinase / homoserine dehydrogenase 1: thrA.
- L-Homoserine <=> L-Aspartate 4-semialdehyde. L-Homoserine + NADP+ <=> L-Aspartate 4-semialdehyde + NADPH + H+ (R01775, EC 1.1.1.3). Catalysed by homoserine dehydrogenase: H9L17_05245; bifunctional aspartokinase / homoserine dehydrogenase 1: thrA.
- L-Homoserine <=> O-Succinyl-L-homoserine. Succinyl-CoA + L-Homoserine <=> CoA + O-Succinyl-L-homoserine (R01777, EC 2.3.1.46). Catalysed by homoserine O-acetyltransferase/O-succinyltransferase: H9L17_01760, H9L17_05255.
- N-Succinyl-LL-2,6-diaminoheptanedioate <=> LL-2,6-Diaminoheptanedioate. N-Succinyl-LL-2,6-diaminoheptanedioate + H2O <=> Succinate + LL-2,6-Diaminoheptanedioate (R02734, EC 3.5.1.18). Catalysed by succinyl-diaminopimelate desuccinylase: dapE (H9L17_03825).
- LL-2,6-Diaminoheptanedioate <=> meso-2,6-Diaminoheptanedioate (R02735, EC 5.1.1.7). Catalysed by diaminopimelate epimerase: H9L17_08870.
- meso-2,6-Diaminoheptanedioate <=> L-Lysine. meso-2,6-Diaminoheptanedioate <=> L-Lysine + CO2 (R00451, EC 4.1.1.20). Catalysed by diaminopimelate decarboxylase: lysA (H9L17_02570); bifunctional diaminopimelate decarboxylase / aspartate kinase: H9L17_12615.
- L-Fuculose 1-phosphate <=> (S)-Lactaldehyde + Glycerone phosphate. L-Fuculose 1-phosphate <=> Glycerone phosphate + (S)-Lactaldehyde (R02262, EC 4.1.2.17). Catalysed by L-fuculose-phosphate aldolase: H9L17_14770.
- 3-Hydroxy-3-(4-methylpent-3-en-1-yl)glutaryl-CoA <=> 7-Methyl-3-oxo-6-octenoyl-CoA. 3-Hydroxy-3-(4-methylpent-3-en-1-yl)glutaryl-CoA <=> 7-Methyl-3-oxo-6-octenoyl-CoA + Acetate (R08090, EC 4.1.3.4). Catalysed by hydroxymethylglutaryl-CoA lyase: H9L17_14840.
- 7-Methyl-3-oxo-6-octenoyl-CoA <=> 5-Methylhex-4-enoyl-CoA + Acetyl-CoA. 7-Methyl-3-oxo-6-octenoyl-CoA + CoA <=> 5-Methylhex-4-enoyl-CoA + Acetyl-CoA (R08091, EC 2.3.1.16). Catalysed by acetyl-CoA acyltransferase: H9L17_01280.
- (2E)-5-Methylhexa-2,4-dienoyl-CoA <=> 3-Hydroxy-5-methylhex-4-enoyl-CoA. (2E)-5-Methylhexa-2,4-dienoyl-CoA + H2O <=> 3-Hydroxy-5-methylhex-4-enoyl-CoA (R08093, EC 4.2.1.17). Catalysed by 3-hydroxyacyl-CoA dehydrogenase / enoyl-CoA hydratase / 3-hydroxybutyryl-CoA epimerase: H9L17_04315.
- 3-Hydroxy-5-methylhex-4-enoyl-CoA <=> 5-Methyl-3-oxo-4-hexenoyl-CoA. 3-Hydroxy-5-methylhex-4-enoyl-CoA + NAD+ <=> 5-Methyl-3-oxo-4-hexenoyl-CoA + NADH + H+ (R08094, EC 1.1.1.35). Catalysed by 3-hydroxyacyl-CoA dehydrogenase / enoyl-CoA hydratase / 3-hydroxybutyryl-CoA epimerase: H9L17_04315.
- 5-Methyl-3-oxo-4-hexenoyl-CoA <=> 3-Methylcrotonyl-CoA. 5-Methyl-3-oxo-4-hexenoyl-CoA + CoA <=> 3-Methylcrotonyl-CoA + Acetyl-CoA (R08095, EC 2.3.1.16). Catalysed by acetyl-CoA acyltransferase: H9L17_01280.
- O-Phospho-L-serine <=> 3-Phosphonooxypyruvate. O-Phospho-L-serine + 2-Oxoglutarate <=> 3-Phosphonooxypyruvate + L-Glutamate (R04173, EC 2.6.1.52). Catalysed by phosphoserine aminotransferase: serC (H9L17_00005).
- 2,3,4,5-Tetrahydrodipicolinate <=> (2S,4S)-4-Hydroxy-2,3,4,5-tetrahydrodipicolinate. 2,3,4,5-Tetrahydrodipicolinate + NAD+ + H2O <=> (2S,4S)-4-Hydroxy-2,3,4,5-tetrahydrodipicolinate + NADH + H+ (R04198, EC 1.17.1.8). Catalysed by 4-hydroxy-tetrahydrodipicolinate reductase: H9L17_00190.
- 2,3,4,5-Tetrahydrodipicolinate <=> (2S,4S)-4-Hydroxy-2,3,4,5-tetrahydrodipicolinate. 2,3,4,5-Tetrahydrodipicolinate + NADP+ + H2O <=> (2S,4S)-4-Hydroxy-2,3,4,5-tetrahydrodipicolinate + NADPH + H+ (R04199, EC 1.17.1.8). Catalysed by 4-hydroxy-tetrahydrodipicolinate reductase: H9L17_00190.
- Protoanemonin <=> cis-Acetylacrylate. Protoanemonin + H2O <=> cis-Acetylacrylate (R05510, EC 3.1.1.45). Catalysed by carboxymethylenebutenolidase: H9L17_03530.
- 2,3,4,5-Tetrahydrodipicolinate <=> N-Succinyl-2-L-amino-6-oxoheptanedioate. Succinyl-CoA + 2,3,4,5-Tetrahydrodipicolinate + H2O <=> CoA + N-Succinyl-2-L-amino-6-oxoheptanedioate (R04365, EC 2.3.1.117). Catalysed by 2,3,4,5-tetrahydropyridine-2,6-dicarboxylate N-succinyltransferase: dapD (H9L17_03840).
- N-Succinyl-LL-2,6-diaminoheptanedioate <=> N-Succinyl-2-L-amino-6-oxoheptanedioate. N-Succinyl-LL-2,6-diaminoheptanedioate + 2-Oxoglutarate <=> N-Succinyl-2-L-amino-6-oxoheptanedioate + L-Glutamate (R04475, EC 2.6.1.17). Catalysed by acetylornithine/N-succinyldiaminopimelate aminotransferase: H9L17_10930.
- cis-4-Carboxymethylenebut-2-en-4-olide <=> 2-Maleylacetate. cis-4-Carboxymethylenebut-2-en-4-olide + H2O <=> 2-Maleylacetate (R03893, EC 3.1.1.45). Catalysed by carboxymethylenebutenolidase: H9L17_03530.
- trans-3-Chloro-2-propene-1-ol <=> trans-3-Chloroallyl aldehyde. trans-3-Chloro-2-propene-1-ol + NAD+ <=> trans-3-Chloroallyl aldehyde + NADH + H+ (R05233, EC 1.1.1.1). Catalysed by S-(hydroxymethyl)glutathione dehydrogenase / alcohol dehydrogenase: H9L17_11240.
- cis-3-Chloro-2-propene-1-ol <=> cis-3-Chloroallyl aldehyde. cis-3-Chloro-2-propene-1-ol + NAD+ <=> cis-3-Chloroallyl aldehyde + NADH + H+ (R05234, EC 1.1.1.1). Catalysed by S-(hydroxymethyl)glutathione dehydrogenase / alcohol dehydrogenase: H9L17_11240.
- Benzoylacetyl-CoA <=> Benzoyl-CoA. Benzoylacetyl-CoA + CoA <=> Benzoyl-CoA + Acetyl-CoA (R05506, EC 2.3.1.16). Catalysed by acetyl-CoA acyltransferase: H9L17_01280.
- Phenylpropanoate <=> cis-3-(Carboxy-ethyl)-3,5-cyclo-hexadiene-1,2-diol. Phenylpropanoate + Oxygen + NADH + H+ <=> cis-3-(Carboxy-ethyl)-3,5-cyclo-hexadiene-1,2-diol + NAD+ (R06782, EC 1.14.12.19). Catalysed by 3-phenylpropionate/trans-cinnamate dioxygenase ferredoxin component: H9L17_02855.
- cis-2-Chloro-4-carboxymethylenebut-2-en-1,4-olide <=> 2-Chloromaleylacetate. cis-2-Chloro-4-carboxymethylenebut-2-en-1,4-olide + H2O <=> 2-Chloromaleylacetate (R05511, EC 3.1.1.45). Catalysed by carboxymethylenebutenolidase: H9L17_03530.
- trans-4-Carboxymethylenebut-2-en-4-olide <=> 2-Maleylacetate. trans-4-Carboxymethylenebut-2-en-4-olide + H2O <=> 2-Maleylacetate (R06838, EC 3.1.1.45). Catalysed by carboxymethylenebutenolidase: H9L17_03530.
- 2,5-Dichloro-carboxymethylenebut-2-en-4-olide <=> 2,5-Dichloro-4-oxohex-2-enedioate. 2,5-Dichloro-carboxymethylenebut-2-en-4-olide + H2O <=> 2,5-Dichloro-4-oxohex-2-enedioate (R06835, EC 3.1.1.45). Catalysed by carboxymethylenebutenolidase: H9L17_03530.
- 1-Hydroxymethylnaphthalene <=> 1-Naphthaldehyde. 1-Hydroxymethylnaphthalene + NAD+ <=> 1-Naphthaldehyde + NADH + H+ (R06917, EC 1.1.1.1). Catalysed by S-(hydroxymethyl)glutathione dehydrogenase / alcohol dehydrogenase: H9L17_11240.
- (2-Naphthyl)methanol <=> 2-Naphthaldehyde. (2-Naphthyl)methanol + NAD+ <=> 2-Naphthaldehyde + NADH + H+ (R06927, EC 1.1.1.1). Catalysed by S-(hydroxymethyl)glutathione dehydrogenase / alcohol dehydrogenase: H9L17_11240.
- 2-Phenylacetamide <=> Phenylacetic acid. 2-Phenylacetamide + H2O <=> Phenylacetic acid + Ammonia (R02540, EC 3.5.1.4). Catalysed by amidase: H9L17_12240, H9L17_15790.
- Benzamide <=> Benzoate. Benzamide + H2O <=> Benzoate + Ammonia (R05590, EC 3.5.1.4). Catalysed by amidase: H9L17_12240, H9L17_15790.
- Trinitrotoluene <=> 4-Hydroxylamino-2,6-dinitrotoluene. Trinitrotoluene + 2 NADPH + 2 H+ <=> 4-Hydroxylamino-2,6-dinitrotoluene + 2 NADP+ + H2O (R08014, EC 1.-.-.-). Catalysed by N-ethylmaleimide reductase: H9L17_00725.
- Trinitrotoluene <=> 4-Hydroxylamino-2,6-dinitrotoluene. Trinitrotoluene + 2 NADH + 2 H+ <=> 4-Hydroxylamino-2,6-dinitrotoluene + 2 NAD+ + H2O (R08017, EC 1.-.-.-). Catalysed by N-ethylmaleimide reductase: H9L17_00725.
- Trinitrotoluene <=> 2-Hydroxylamino-4,6-dinitrotoluene. Trinitrotoluene + 2 NADH + 2 H+ <=> 2-Hydroxylamino-4,6-dinitrotoluene + 2 NAD+ + H2O (R08042, EC 1.-.-.-). Catalysed by N-ethylmaleimide reductase: H9L17_00725.
- Links (R)-(+)-Citronellal and Citronellate. (R)-(+)-Citronellal + NAD+ + H2O <=> Citronellate + NADH + H+ (R08087, EC 1.2.1.-). Catalysed by citronellol/citronellal dehydrogenase: H9L17_10920.
- Links (S)-(-)-Citronellal and Citronellate. (S)-(-)-Citronellal + NAD+ + H2O <=> Citronellate + NADH + H+ (R08096, EC 1.2.1.-). Catalysed by citronellol/citronellal dehydrogenase: H9L17_10920.
- 5-Fluoromuconolactone <=> 2-Maleylacetate. 5-Fluoromuconolactone + H2O <=> 2-Maleylacetate + Hydrofluoric acid (R08120, EC 3.1.1.45). Catalysed by carboxymethylenebutenolidase: H9L17_03530.
- 4-Fluoromuconolactone <=> 2-Maleylacetate. 4-Fluoromuconolactone + H2O <=> 2-Maleylacetate + Hydrofluoric acid (R08121, EC 3.1.1.45). Catalysed by carboxymethylenebutenolidase: H9L17_03530.
- 2,3,5-Trichlorodienelactone <=> 2,3,5-Trichloromaleylacetate. 2,3,5-Trichlorodienelactone + H2O <=> 2,3,5-Trichloromaleylacetate (R09136, EC 3.1.1.45). Catalysed by carboxymethylenebutenolidase: H9L17_03530.
- 3-Chloro-2-methyldienelactone <=> 3-Chloro-2-methylmaleylacetate. 3-Chloro-2-methyldienelactone + H2O <=> 3-Chloro-2-methylmaleylacetate (R09220, EC 3.1.1.45). Catalysed by carboxymethylenebutenolidase: H9L17_03530.
- 2-Chloro-5-methyl-cis-dienelactone <=> 2-Chloro-5-methylmaleylacetate. 2-Chloro-5-methyl-cis-dienelactone + H2O <=> 2-Chloro-5-methylmaleylacetate (R09222, EC 3.1.1.45). Catalysed by carboxymethylenebutenolidase: H9L17_03530.
- Links beta-Citronellol and (R)-(+)-Citronellal. beta-Citronellol + NAD+ <=> (R)-(+)-Citronellal + NADH + H+ (R10125, EC 1.1.1.-). Catalysed by citronellol/citronellal dehydrogenase: H9L17_10920.
- Links (-)-Citronellol and (S)-(-)-Citronellal. (-)-Citronellol + NAD+ <=> (S)-(-)-Citronellal + NADH + H+ (R10126, EC 1.1.1.-). Catalysed by citronellol/citronellal dehydrogenase: H9L17_10920.
- 3,24-Dioxocholest-4-en-26-oyl-CoA <=> 3-Oxochol-4-en-24-oyl-CoA. 3,24-Dioxocholest-4-en-26-oyl-CoA + CoA <=> 3-Oxochol-4-en-24-oyl-CoA + Propanoyl-CoA (R13467, EC 2.3.1.16). Catalysed by acetyl-CoA acyltransferase: H9L17_01280.
- 3,22-Dioxochol-4-en-24-oyl-CoA <=> 3-Oxopregnene-20-carboxyl-CoA. 3,22-Dioxochol-4-en-24-oyl-CoA + CoA <=> 3-Oxopregnene-20-carboxyl-CoA + Acetyl-CoA (R13471, EC 2.3.1.16). Catalysed by acetyl-CoA acyltransferase: H9L17_01280.
- 3-[(3aS,4S,5R,7aS)-5-Hydroxy-7a-methyl-1-oxooctahydro-1H-inden-4-yl]-3-oxopropanoyl-CoA <=> (3aS,4S,5R,7aS)-5-Hydroxy-7a-methyl-1-oxooctahydro-1H-indene-4-carboxyl-CoA + Acetyl-CoA. 3-[(3aS,4S,5R,7aS)-5-Hydroxy-7a-methyl-1-oxooctahydro-1H-inden-4-yl]-3-oxopropanoyl-CoA + CoA <=> (3aS,4S,5R,7aS)-5-Hydroxy-7a-methyl-1-oxooctahydro-1H-indene-4-carboxyl-CoA + Acetyl-CoA (R13479, EC 2.3.1.16). Catalysed by acetyl-CoA acyltransferase: H9L17_01280.
- 9-Carboxy-6-methyl-3,7-dioxononanoyl-CoA <=> 7-Carboxy-4-methyl-5-oxoheptanoyl-CoA. 9-Carboxy-6-methyl-3,7-dioxononanoyl-CoA + CoA <=> 7-Carboxy-4-methyl-5-oxoheptanoyl-CoA + Acetyl-CoA (R13483, EC 2.3.1.16). Catalysed by acetyl-CoA acyltransferase: H9L17_01280.

Modules complete in this genome
- Pentose phosphate pathway, non-oxidative phase, fructose-6P => ribose-5P (M00007)
- Entner-Doudoroff pathway, glucose-6P => glyceraldehyde-3P + pyruvate (M00008)
- Assimilatory sulfate reduction, sulfate => H2S (M00176)
- CAM (Crassulacean acid metabolism), dark (M00168)
- Methylcitrate cycle (M00982)

Related pathways
- Glycolysis / Gluconeogenesis; Citrate cycle (TCA cycle); Pentose phosphate pathway; Fructose and mannose metabolism; Ascorbate and aldarate metabolism; Purine metabolism; Glycine, serine and threonine metabolism; Lysine biosynthesis; Lysine degradation; Tyrosine metabolism; Phenylalanine metabolism; Chlorocyclohexane and chlorobenzene degradation; Benzoate degradation; Fluorobenzoate degradation; Inositol phosphate metabolism; Pyruvate metabolism; Toluene degradation; Chloroalkane and chloroalkene degradation; Naphthalene degradation; Aminobenzoate degradation; Glyoxylate and dicarboxylate metabolism; Nitrotoluene degradation; Styrene degradation; Methane metabolism; Carbon fixation by Calvin cycle; Other carbon fixation pathways; Vitamin B6 metabolism; Nicotinate and nicotinamide metabolism; Pinene, camphor and geraniol degradation; Nitrogen metabolism; Sulfur metabolism; Caprolactam degradation
